1218108.3 (emmamglass/ProbioticsAndWomensHealth): Chloroalkane and chloroalkene degradation
Organism: Empedobacter brevis NBRC 14943 = ATCC 43319
4 reactions and 9 genes.
The model file names no subsystems; reactions are grouped by the subsystem or pathway that their identifiers have in BiGG, VMH, KEGG or MetaCyc, so a group may be only a fragment of its pathway.
Identifiers like elb:VO54_01072 are KEGG genes, often of other species, which seem to stand in for this genome's matching genes.

reaction | equation | compartment | EC | gene rule | PMID
Chloroacetaldehyde:NAD+ oxidoreductase | 2-Chloroethanal + H2O + NAD <-> Chloroacetic acid + NADH + 2 H+ | cytosol | 1.2.1.-, 1.2.1.3 | elb:VO54_01072 or sld:T261_0279 or ebv:F0358_13815 or ebv:F0358_11790 or chk:D4L85_31480 | -
cis-3-Chloro-2-propene-1-ol:NAD+ oxidoreductase | cis-3-Chloro-2-propene-1-ol + NAD <-> NADH + H+ + cis-3-Chloroallyl aldehyde | cytosol | 1.1.1.1 | bxe:Bxe_C1266 or paej:H70737_30070 or efd:EFD32_0104 | -
rxn06890 | cis-3-Chloroallyl aldehyde + H2O -> cis-3-Chloroacrylic acid + 3 H+ | cytosol | 1.2.1.3 | elb:VO54_01072 or sld:T261_0279 or ebv:F0358_13815 or ebv:F0358_11790 or chk:D4L85_31480 | -
Reduced Ferredoxin:Acetylene Oxidoreductase (Atp-Hydrolysing) | Ethyne + H2O + ATP + H+ + Reducedferredoxin <-> Ethylene + ADP + Phosphate + Oxidizedferredoxin | cytosol | 1.18.6.1 | seds:AAY24_16615 | -